AGORA2 Campylobacter jejuni subsp jejuni 6399: Thiamine metabolism
Organism: Campylobacter jejuni subsp jejuni 6399
10 reactions and 14 genes.

1. 4-amino-5-hydroxymethyl-2-methylpyrimidine synthetase (AHMMPS)
   5-amino-1-(5-phospho-D-ribosyl)imidazole + Water => 4-Amino-5-hydroxymethyl-2-methylpyrimidine + glycolaldehyde + 0.5 O2 + hydrogenphosphate  (cytosol)
   Genes: CJMHH3_RS04610

2. hydroxymethylpyrimidine kinase (ATP) (HMPK1), EC 2.7.1.49
   4-Amino-5-hydroxymethyl-2-methylpyrimidine + ATP => 4-Amino-2-methyl-5-phosphomethylpyrimidine + ADP + proton  (cytosol)
   Genes: CJMHH3_RS05550

3. phosphomethylpyrimidine kinase (PMPK), EC 2.7.4.7
   4-Amino-2-methyl-5-phosphomethylpyrimidine + ATP => 2-Methyl-4-amino-5-hydroxymethylpyrimidine diphosphate + ADP  (cytosol)
   Genes: 1111074.3.1069_18.peg

4. thiamine-phosphate diphosphorylase (TMPPP), EC 2.5.1.3
   2-Methyl-4-amino-5-hydroxymethylpyrimidine diphosphate + 4-Methyl-5-(2-phosphoethyl)-thiazole + proton => Diphosphate + Thiamin monophosphate  (cytosol)
   Genes: CJMHH3_RS05555

5. thiamine-phosphate kinase (TMPK), EC 2.7.4.16
   ATP + Thiamin monophosphate => ADP + Thiamine diphosphate  (cytosol)
   Genes: CJMHH3_RS00785 or WP_002851372.1

6. Thiamine-phosphate diphosphorylase (TMPPP_1)
   2-Methyl-4-amino-5-hydroxymethylpyrimidine diphosphate + 4-Methyl-5-[2-(phosphonooxy)ethyl]-1,3-thiazole-2-carboxylate + 2 proton <=> Carbon dioxide + Diphosphate + Thiamin monophosphate  (cytosol)
   Genes: 1111074.3.1070_5.peg

7. 4-amino-2-methyl-5-phosphomethylpyrimidine synthetase (AMPMS2)
   5-amino-1-(5-phospho-D-ribosyl)imidazole + Water + Nicotinamide adenine dinucleotide => 4-Amino-2-methyl-5-phosphomethylpyrimidine + 2 Formate + 3 proton + Nicotinamide adenine dinucleotide - reduced  (cytosol)

8. 4-amino-2-methyl-5-phosphomethylpyrimidine synthetase (AMPMS3)
   5-amino-1-(5-phospho-D-ribosyl)imidazole + S-Adenosyl-L-methionine => 4-Amino-2-methyl-5-phosphomethylpyrimidine + carbon monoxide + 5-Deoxyadenosine + Formate + 2 proton + L-methionine  (cytosol)
   Genes: 1111074.3.882_16.peg

9. Thiazole synthase (DXYTST)
   1-deoxy-D-xylulose 5-phosphate + Iminoglycine + Thiocarboxy-[ThiS protein] <=> 2-[(2R,5Z)-2-Carboxy-4-methylthiazol-5(2H)-ylidene]ethyl phosphate + 2 Water + proton + [ThiS protein]  (cytosol)
   Genes: 1111074.3.1106.peg

10. thiazole phosphate synthesis (THZPSN)
   ATP + L-cysteine + 1-deoxy-D-xylulose 5-phosphate + L-tyrosine => 4-Hydroxy-benzyl alcohol + 4-Methyl-5-(2-phosphoethyl)-thiazole + L-alanine + AMP + Carbon dioxide + Water + proton + Diphosphate  (cytosol)
   Genes: unknown gene and CJMHH3_RS05730 and CJMHH3_RS05740 and CJMHH3_RS05735 and (CJMHH3_RS08330 or WP_002858709.1) and unknown gene

Genes: CJMHH3_RS04610, 1111074.3.882_16.peg, 1111074.3.1106.peg, CJMHH3_RS05550, 1111074.3.1069_18.peg, CJMHH3_RS05730, CJMHH3_RS05740, CJMHH3_RS05735, CJMHH3_RS08330, WP_002858709.1, CJMHH3_RS00785, WP_002851372.1, CJMHH3_RS05555, 1111074.3.1070_5.peg